AGORA2 Escherichia coli DEC2C: Transport, periplasmatic (part 6 of 6)
Organism: Escherichia coli DEC2C
1135 reactions.

- D-serine [extracellular space] <=> D-serine [periplasm]. D-serine diffusion extracellular to periplasm, no gene assigned.
- proton [periplasm] + D-serine [periplasm] <=> proton [cytosol] + D-serine [cytosol]. d_Serine transport via proton symport, periplasmatic, no gene assigned.
- L-serine [extracellular space] <=> L-serine [periplasm]. L-serine diffusion extracellular to periplasm, no gene assigned.
- proton [periplasm] + L-serine [periplasm] => proton [cytosol] + L-serine [cytosol]. Major Facilitator (Mfs) Tcdb:2.A.18.8.1, periplasmatic, no gene assigned.
- L-serine [periplasm] <=> L-serine [cytosol]. Major Facilitator (Mfs) Tcdb:2.A.1.44.1, periplasmatic, no gene assigned.
- Nw 1689 Acyl Glucuronide [extracellular space] <=> Nw 1689 Acyl Glucuronide [periplasm]. Nw 1689 Acyl Glucuronide diffusion extracellular to periplasm, no gene assigned.
- proton [periplasm] + Nw 1689 Acyl Glucuronide [periplasm] => proton [cytosol] + Nw 1689 Acyl Glucuronide [cytosol]. Glucuronate transport in via proton symport Nw 1689 Acyl Glucuronide, periplasmatic, no gene assigned.
- Nw 1689 (N-Dealkylated Safinamide) [cytosol] => Nw 1689 (N-Dealkylated Safinamide) [periplasm]. beta-glucuronidase reaction product export Nw 1689 (N-Dealkylated Safinamide), periplasmatic, no gene assigned.
- Nw 1689 (N-Dealkylated Safinamide) [extracellular space] <=> Nw 1689 (N-Dealkylated Safinamide) [periplasm]. Nw 1689 (N-Dealkylated Safinamide) diffusion extracellular to periplasm, no gene assigned.
- Sulfathiazole Glucuronide [extracellular space] <=> Sulfathiazole Glucuronide [periplasm]. Sulfathiazole Glucuronide diffusion extracellular to periplasm, no gene assigned.
- proton [periplasm] + Sulfathiazole Glucuronide [periplasm] => proton [cytosol] + Sulfathiazole Glucuronide [cytosol]. Glucuronate transport in via proton symport Sulfathiazole Glucuronide, periplasmatic, no gene assigned.
- Sulfathiazole [cytosol] => Sulfathiazole [periplasm]. beta-glucuronidase reaction product export Sulfathiazole, periplasmatic, no gene assigned.
- Sulfathiazole [extracellular space] <=> Sulfathiazole [periplasm]. Sulfathiazole diffusion extracellular to periplasm, no gene assigned.
- Siroheme [extracellular space] <=> Siroheme [periplasm]. Siroheme diffusion extracellular to periplasm, no gene assigned.
- ATP [cytosol] + Water [cytosol] + Siroheme [periplasm] => ADP [cytosol] + proton [cytosol] + hydrogenphosphate [cytosol] + Siroheme [cytosol]. Siroheme transport via ABC system, periplasmatic, no gene assigned.
- simvastatin-acyl-glucuronide [extracellular space] <=> simvastatin-acyl-glucuronide [periplasm]. simvastatin-acyl-glucuronide diffusion extracellular to periplasm, no gene assigned.
- proton [periplasm] + simvastatin-acyl-glucuronide [periplasm] => proton [cytosol] + simvastatin-acyl-glucuronide [cytosol]. Glucuronate transport in via proton symport simvastatin-acyl-glucuronide, periplasmatic, no gene assigned.
- 2-Sulfamoylacetylphenol Glucuronide [extracellular space] <=> 2-Sulfamoylacetylphenol Glucuronide [periplasm]. 2-Sulfamoylacetylphenol Glucuronide diffusion extracellular to periplasm, no gene assigned.
- proton [periplasm] + 2-Sulfamoylacetylphenol Glucuronide [periplasm] => proton [cytosol] + 2-Sulfamoylacetylphenol Glucuronide [cytosol]. Glucuronate transport in via proton symport 2-Sulfamoylacetylphenol Glucuronide, periplasmatic, no gene assigned.
- 2-Sulfamoylacetylphenol [cytosol] => 2-Sulfamoylacetylphenol [periplasm]. beta-glucuronidase reaction product export 2-Sulfamoylacetylphenol, periplasmatic, no gene assigned.
- 2-Sulfamoylacetylphenol [extracellular space] <=> 2-Sulfamoylacetylphenol [periplasm]. 2-Sulfamoylacetylphenol diffusion extracellular to periplasm, no gene assigned.
- simvastatin dihydroxy acid form [cytosol] => simvastatin dihydroxy acid form [periplasm]. beta-glucuronidase reaction product export simvastatin dihydroxy acid form, periplasmatic, no gene assigned.
- simvastatin dihydroxy acid form [extracellular space] <=> simvastatin dihydroxy acid form [periplasm]. simvastatin dihydroxy acid form diffusion extracellular to periplasm, no gene assigned.
- SN38 glucuronide [extracellular space] <=> SN38 glucuronide [periplasm]. SN38 glucuronide diffusion extracellular to periplasm, no gene assigned.
- proton [periplasm] + SN38 glucuronide [periplasm] => proton [cytosol] + SN38 glucuronide [cytosol]. Glucuronate transport in via proton symport SN38 glucuronide, periplasmatic, no gene assigned.
- SN-38 [cytosol] => SN-38 [periplasm]. beta-glucuronidase reaction product export SN-38 (active metabolite of irinotecan), periplasmatic, no gene assigned.
- SN-38 [extracellular space] <=> SN-38 [periplasm]. SN-38 diffusion extracellular to periplasm, no gene assigned.
- sulfate [extracellular space] <=> sulfate [periplasm]. sulfate diffusion extracellular to periplasm, no gene assigned.
- proton [periplasm] + sulfate [periplasm] <=> proton [cytosol] + sulfate [cytosol]. sulfate transport in via proton symport, periplasmatic, no gene assigned.
- ATP [cytosol] + Water [cytosol] + sulfate [periplasm] => ADP [cytosol] + proton [cytosol] + hydrogenphosphate [cytosol] + sulfate [cytosol]. sulfate transport via ABC system, periplasmatic (EC 3.6.3.25), no gene assigned.
- Spermidine [extracellular space] <=> Spermidine [periplasm]. Spermidine diffusion extracellular to periplasm, no gene assigned.
- ATP [cytosol] + Water [cytosol] + Spermidine [periplasm] => ADP [cytosol] + proton [cytosol] + hydrogenphosphate [cytosol] + Spermidine [cytosol]. spermidine transport via ABC system, periplasmatic (EC 3.6.3.31), no gene assigned.
- Sulfinpyrazone Glucuronide [extracellular space] <=> Sulfinpyrazone Glucuronide [periplasm]. Sulfinpyrazone Glucuronide diffusion extracellular to periplasm, no gene assigned.
- proton [periplasm] + Sulfinpyrazone Glucuronide [periplasm] => proton [cytosol] + Sulfinpyrazone Glucuronide [cytosol]. Glucuronate transport in via proton symport Sulfinpyrazone Glucuronide, periplasmatic, no gene assigned.
- Sulfinpyrazone Sulfone Glucuronide [extracellular space] <=> Sulfinpyrazone Sulfone Glucuronide [periplasm]. Sulfinpyrazone Sulfone Glucuronide diffusion extracellular to periplasm, no gene assigned.
- proton [periplasm] + Sulfinpyrazone Sulfone Glucuronide [periplasm] => proton [cytosol] + Sulfinpyrazone Sulfone Glucuronide [cytosol]. Glucuronate transport in via proton symport Sulfinpyrazone Sulfone Glucuronide, periplasmatic, no gene assigned.
- Sulfinpyrazone Sulfone [cytosol] => Sulfinpyrazone Sulfone [periplasm]. beta-glucuronidase reaction product export Sulfinpyrazone Sulfone, periplasmatic, no gene assigned.
- Sulfinpyrazone Sulfone [extracellular space] <=> Sulfinpyrazone Sulfone [periplasm]. Sulfinpyrazone Sulfone diffusion extracellular to periplasm, no gene assigned.
- Sulfinpyrazone [cytosol] => Sulfinpyrazone [periplasm]. beta-glucuronidase reaction product export Sulfinpyrazone, periplasmatic, no gene assigned.
- Sulfinpyrazone [extracellular space] <=> Sulfinpyrazone [periplasm]. Sulfinpyrazone diffusion extracellular to periplasm, no gene assigned.
- Sitagliptin M3 (Ether Glucuronide Conjugate Of A Hydroxylated Derivative) [extracellular space] <=> Sitagliptin M3 (Ether Glucuronide Conjugate Of A Hydroxylated Derivative) [periplasm]. Sitagliptin M3 (Ether Glucuronide Conjugate Of A Hydroxylated Derivative) diffusion extracellular to periplasm, no gene assigned.
- proton [periplasm] + Sitagliptin M3 (Ether Glucuronide Conjugate Of A Hydroxylated Derivative) [periplasm] => proton [cytosol] + Sitagliptin M3 (Ether Glucuronide Conjugate Of A Hydroxylated Derivative) [cytosol]. Glucuronate transport in via proton symport Sitagliptin M3 (Ether Glucuronide Conjugate Of A Hydroxylated Derivative), periplasm... <Preview truncated at 128 characters>, no gene assigned.
- Sitagliptin M4 (N-Carbomyl Glucuronide Conjugate) [extracellular space] <=> Sitagliptin M4 (N-Carbomyl Glucuronide Conjugate) [periplasm]. Sitagliptin M4 (N-Carbomyl Glucuronide Conjugate) diffusion extracellular to periplasm, no gene assigned.
- proton [periplasm] + Sitagliptin M4 (N-Carbomyl Glucuronide Conjugate) [periplasm] => proton [cytosol] + Sitagliptin M4 (N-Carbomyl Glucuronide Conjugate) [cytosol]. Glucuronate transport in via proton symport Sitagliptin M4 (N-Carbomyl Glucuronide Conjugate), periplasmatic, no gene assigned.
- Sitagliptin [cytosol] => Sitagliptin [periplasm]. beta-glucuronidase reaction product export Sitagliptin, periplasmatic, no gene assigned.
- Sitagliptin [extracellular space] <=> Sitagliptin [periplasm]. Sitagliptin diffusion extracellular to periplasm, no gene assigned.
- Stachyose [extracellular space] <=> Stachyose [periplasm]. Stachyose diffusion extracellular to periplasm, no gene assigned.
- ATP [cytosol] + Water [cytosol] + Stachyose [periplasm] => ADP [cytosol] + proton [cytosol] + hydrogenphosphate [cytosol] + Stachyose [cytosol]. stachyose transport via ABC system (import), periplasmatic, no gene assigned.
- Sucrose [extracellular space] <=> Sucrose [periplasm]. Sucrose diffusion extracellular to periplasm, no gene assigned.
- Phosphoenolpyruvate [cytosol] + Sucrose [periplasm] => Pyruvate [cytosol] + Sucrose 6-phosphate [cytosol]. sucrose transport via PEP:Pyr PTS, periplasmatic, no gene assigned.
- sulfoacetate [extracellular space] <=> sulfoacetate [periplasm]. sulfoacetate diffusion extracellular to periplasm, no gene assigned.
- ATP [cytosol] + Water [cytosol] + sulfoacetate [periplasm] => ADP [cytosol] + proton [cytosol] + hydrogenphosphate [cytosol] + sulfoacetate [cytosol]. sulfoacetate transport via ABC system, periplasmatic, no gene assigned.
- S-4-Hydroxywarfarin Glucuronate [extracellular space] <=> S-4-Hydroxywarfarin Glucuronate [periplasm]. S-4-Hydroxywarfarin Glucuronate diffusion extracellular to periplasm, no gene assigned.
- S-4-Hydroxywarfarin Glucuronate [periplasm] + proton [periplasm] => S-4-Hydroxywarfarin Glucuronate [cytosol] + proton [cytosol]. Glucuronate transport in via proton symport S-4-Hydroxywarfarin Glucuronate, periplasmatic, no gene assigned.
- S-4-Hydroxywarfarin [cytosol] => S-4-Hydroxywarfarin [periplasm]. beta-glucuronidase reaction product export S-4-Hydroxywarfarin, periplasmatic, no gene assigned.
- S-4-Hydroxywarfarin [extracellular space] <=> S-4-Hydroxywarfarin [periplasm]. S-4-Hydroxywarfarin diffusion extracellular to periplasm, no gene assigned.
- S-6-Hydroxywarfarin Glucuronate [extracellular space] <=> S-6-Hydroxywarfarin Glucuronate [periplasm]. S-6-Hydroxywarfarin Glucuronate diffusion extracellular to periplasm, no gene assigned.
- S-6-Hydroxywarfarin Glucuronate [periplasm] + proton [periplasm] => S-6-Hydroxywarfarin Glucuronate [cytosol] + proton [cytosol]. Glucuronate transport in via proton symport S-6-Hydroxywarfarin Glucuronate, periplasmatic, no gene assigned.
- S-6-Hydroxywarfarin [cytosol] => S-6-Hydroxywarfarin [periplasm]. beta-glucuronidase reaction product export S-6-Hydroxywarfarin, periplasmatic, no gene assigned.
- S-6-Hydroxywarfarin [extracellular space] <=> S-6-Hydroxywarfarin [periplasm]. S-6-Hydroxywarfarin diffusion extracellular to periplasm, no gene assigned.
- D-Tagaturonate [extracellular space] <=> D-Tagaturonate [periplasm]. D-Tagaturonate diffusion extracellular to periplasm, no gene assigned.
- ATP [cytosol] + Water [cytosol] + D-Tagaturonate [periplasm] => ADP [cytosol] + proton [cytosol] + hydrogenphosphate [cytosol] + D-Tagaturonate [cytosol]. D-Tagaturonate transport via ABC system, periplasmatic, no gene assigned.
- N-(2-Methyl-3-Chlorophenyl)-Anthranilic Acid [extracellular space] <=> N-(2-Methyl-3-Chlorophenyl)-Anthranilic Acid [periplasm]. N-(2-Methyl-3-Chlorophenyl)-Anthranilic Acid diffusion extracellular to periplasm, no gene assigned.
- proton [periplasm] + N-(2-Methyl-3-Chlorophenyl)-Anthranilic Acid [periplasm] => proton [cytosol] + N-(2-Methyl-3-Chlorophenyl)-Anthranilic Acid [cytosol]. Glucuronate transport in via proton symport N-(2-Methyl-3-Chlorophenyl)-Anthranilic Acid, periplasmatic, no gene assigned.
- Taurine [extracellular space] <=> Taurine [periplasm]. Taurine diffusion extracellular to periplasm, no gene assigned.
- ATP [cytosol] + Water [cytosol] + Taurine [periplasm] => ADP [cytosol] + proton [cytosol] + hydrogenphosphate [cytosol] + Taurine [cytosol]. taurine transport via ABC system, periplasmatic (EC 3.6.3.36), no gene assigned.
- taurocholate [extracellular space] <=> taurocholate [periplasm]. Taurocholate diffusion extracellular to periplasm, no gene assigned.
- taurochenodeoxycholate [extracellular space] <=> taurochenodeoxycholate [periplasm]. taurochenodeoxycholate diffusion extracellular to periplasm, no gene assigned.
- Taurodeoxycholic acid [extracellular space] <=> Taurodeoxycholic acid [periplasm]. Taurodeoxycholic acid diffusion extracellular to periplasm, no gene assigned.
- Troglitazone Glucuronide [extracellular space] <=> Troglitazone Glucuronide [periplasm]. Troglitazone Glucuronide diffusion extracellular to periplasm, no gene assigned.
- proton [periplasm] + Troglitazone Glucuronide [periplasm] => proton [cytosol] + Troglitazone Glucuronide [cytosol]. Glucuronate transport in via proton symport Troglitazone Glucuronide, periplasmatic, no gene assigned.
- Troglitazone [cytosol] => Troglitazone [periplasm]. beta-glucuronidase reaction product export Troglitazone, periplasmatic, no gene assigned.
- Troglitazone [extracellular space] <=> Troglitazone [periplasm]. Troglitazone diffusion extracellular to periplasm, no gene assigned.
- 5,6,7,8-Tetrahydrofolate [cytosol] => 5,6,7,8-Tetrahydrofolate [periplasm]. Tetrahydrofolate secretion, periplasmatic, no gene assigned.
- 5,6,7,8-Tetrahydrofolate [extracellular space] <=> 5,6,7,8-Tetrahydrofolate [periplasm]. 5,6,7,8-Tetrahydrofolate diffusion extracellular to periplasm, no gene assigned.
- Thiamin [extracellular space] <=> Thiamin [periplasm]. Thiamin diffusion extracellular to periplasm, no gene assigned.
- ATP [cytosol] + Water [cytosol] + Thiamin [periplasm] => ADP [cytosol] + proton [cytosol] + hydrogenphosphate [cytosol] + Thiamin [cytosol]. thiamine transport via ABC system, periplasmatic, no gene assigned.
- proton [cytosol] + Thiamin [periplasm] <=> proton [periplasm] + Thiamin [cytosol]. Thiamine Transport in via Proton Antiport, periplasmatic, no gene assigned.
- L-threonine [extracellular space] <=> L-threonine [periplasm]. L-threonine diffusion extracellular to periplasm, no gene assigned.
- proton [periplasm] + L-threonine [periplasm] <=> proton [cytosol] + L-threonine [cytosol]. L-threonine reversible transport via proton symport, periplasmatic, no gene assigned.
- thiomethyl-sulphoxide-conjugate-acetaminophen [cytosol] => thiomethyl-sulphoxide-conjugate-acetaminophen [periplasm]. beta-glucuronidase reaction product export thiomethyl-sulphoxide-conjugate-acetaminophen, periplasmatic, no gene assigned.
- thiomethyl-sulphoxide-conjugate-acetaminophen [extracellular space] <=> thiomethyl-sulphoxide-conjugate-acetaminophen [periplasm]. thiomethyl-sulphoxide-conjugate-acetaminophen diffusion extracellular to periplasm, no gene assigned.
- Thymidine [extracellular space] <=> Thymidine [periplasm]. Thymidine diffusion extracellular to periplasm, no gene assigned.
- proton [periplasm] + Thymidine [periplasm] <=> proton [cytosol] + Thymidine [cytosol]. Thymidine Transport in via Proton Symport Reversible, periplasmatic, no gene assigned.
- Sodium [periplasm] + Thymidine [periplasm] => Sodium [cytosol] + Thymidine [cytosol]. Thymidine Transport in via Sodium Symport, periplasmatic, no gene assigned.
- Tolfenamic Acid 1A [cytosol] => Tolfenamic Acid 1A [periplasm]. beta-glucuronidase reaction product export Tolfenamic Acid 1A, periplasmatic, no gene assigned.
- Tolfenamic Acid 1A [extracellular space] <=> Tolfenamic Acid 1A [periplasm]. Tolfenamic Acid 1A diffusion extracellular to periplasm, no gene assigned.
- Tolfenamic Acid 1B [cytosol] => Tolfenamic Acid 1B [periplasm]. beta-glucuronidase reaction product export Tolfenamic Acid 1B, periplasmatic, no gene assigned.
- Tolfenamic Acid 1B [extracellular space] <=> Tolfenamic Acid 1B [periplasm]. Tolfenamic Acid 1B diffusion extracellular to periplasm, no gene assigned.
- Tolfenamic Acid 1X [cytosol] => Tolfenamic Acid 1X [periplasm]. beta-glucuronidase reaction product export Tolfenamic Acid 1X, periplasmatic, no gene assigned.
- Tolfenamic Acid 1X [extracellular space] <=> Tolfenamic Acid 1X [periplasm]. Tolfenamic Acid 1X diffusion extracellular to periplasm, no gene assigned.
- Tolfenamic Acid 2A [cytosol] => Tolfenamic Acid 2A [periplasm]. beta-glucuronidase reaction product export Tolfenamic Acid 2A, periplasmatic, no gene assigned.
- Tolfenamic Acid 2A [extracellular space] <=> Tolfenamic Acid 2A [periplasm]. Tolfenamic Acid 2A diffusion extracellular to periplasm, no gene assigned.
- Tolfenamic Acid 2 [cytosol] => Tolfenamic Acid 2 [periplasm]. beta-glucuronidase reaction product export Tolfenamic Acid 2, periplasmatic, no gene assigned.
- Tolfenamic Acid 2 [extracellular space] <=> Tolfenamic Acid 2 [periplasm]. Tolfenamic Acid 2 diffusion extracellular to periplasm, no gene assigned.
- Tolfenamic Acid 3 [cytosol] => Tolfenamic Acid 3 [periplasm]. beta-glucuronidase reaction product export Tolfenamic Acid 3, periplasmatic, no gene assigned.
- Tolfenamic Acid 3 [extracellular space] <=> Tolfenamic Acid 3 [periplasm]. Tolfenamic Acid 3 diffusion extracellular to periplasm, no gene assigned.
- Tolfenamic Acid 4 [cytosol] => Tolfenamic Acid 4 [periplasm]. beta-glucuronidase reaction product export Tolfenamic Acid 4, periplasmatic, no gene assigned.
- Tolfenamic Acid 4 [extracellular space] <=> Tolfenamic Acid 4 [periplasm]. Tolfenamic Acid 4 diffusion extracellular to periplasm, no gene assigned.
- N-(2-Hydroxymethyl-3-Chlorophenyl)-Anthranilic Acid [extracellular space] <=> N-(2-Hydroxymethyl-3-Chlorophenyl)-Anthranilic Acid [periplasm]. N-(2-Hydroxymethyl-3-Chlorophenyl)-Anthranilic Acid  diffusion extracellular to periplasm, no gene assigned.
- proton [periplasm] + N-(2-Hydroxymethyl-3-Chlorophenyl)-Anthranilic Acid [periplasm] => proton [cytosol] + N-(2-Hydroxymethyl-3-Chlorophenyl)-Anthranilic Acid [cytosol]. Glucuronate transport in via proton symport N-(2-Hydroxymethyl-3-Chlorophenyl)-Anthranilic Acid, periplasmatic, no gene assigned.
- N-(2-Hydroxymethyl-3-Chloro-4-Hydroxyphenyl)-Anthranilic Acid [extracellular space] <=> N-(2-Hydroxymethyl-3-Chloro-4-Hydroxyphenyl)-Anthranilic Acid [periplasm]. N-(2-Hydroxymethyl-3-Chloro-4-Hydroxyphenyl)-Anthranilic Acid  diffusion extracellular to periplasm, no gene assigned.
- proton [periplasm] + N-(2-Hydroxymethyl-3-Chloro-4-Hydroxyphenyl)-Anthranilic Acid [periplasm] => proton [cytosol] + N-(2-Hydroxymethyl-3-Chloro-4-Hydroxyphenyl)-Anthranilic Acid [cytosol]. Glucuronate transport in via proton symport N-(2-Hydroxymethyl-3-Chloro-4-Hydroxyphenyl)-Anthranilic Acid, periplasmatic, no gene assigned.
- N-(2-Formyl-3-Chlorophenyl) Anthranilic Acid [extracellular space] <=> N-(2-Formyl-3-Chlorophenyl) Anthranilic Acid [periplasm]. N-(2-Formyl-3-Chlorophenyl) Anthranilic Acid  diffusion extracellular to periplasm, no gene assigned.
- proton [periplasm] + N-(2-Formyl-3-Chlorophenyl) Anthranilic Acid [periplasm] => proton [cytosol] + N-(2-Formyl-3-Chlorophenyl) Anthranilic Acid [cytosol]. Glucuronate transport in via proton symport N-(2-Formyl-3-Chlorophenyl) Anthranilic Acid, periplasmatic, no gene assigned.
- Tolfenamic Acid M4A [extracellular space] <=> Tolfenamic Acid M4A [periplasm]. Tolfenamic Acid M4A diffusion extracellular to periplasm, no gene assigned.
- proton [periplasm] + Tolfenamic Acid M4A [periplasm] => proton [cytosol] + Tolfenamic Acid M4A [cytosol]. Glucuronate transport in via proton symport Tolfenamic Acid M4A, periplasmatic, no gene assigned.
- N-(2-Methyl-3- Chloro-4-Hydroxyphenyl)-Anthranilic Acid [extracellular space] <=> N-(2-Methyl-3- Chloro-4-Hydroxyphenyl)-Anthranilic Acid [periplasm]. N-(2-Methyl-3- Chloro-4-Hydroxyphenyl)-Anthranilic Acid  diffusion extracellular to periplasm, no gene assigned.
- proton [periplasm] + N-(2-Methyl-3- Chloro-4-Hydroxyphenyl)-Anthranilic Acid [periplasm] => proton [cytosol] + N-(2-Methyl-3- Chloro-4-Hydroxyphenyl)-Anthranilic Acid [cytosol]. Glucuronate transport in via proton symport N-(2-Methyl-3- Chloro-4-Hydroxyphenyl)-Anthranilic Acid, periplasmatic, no gene assigned.
- Tolfenamic Acid M5A [extracellular space] <=> Tolfenamic Acid M5A [periplasm]. Tolfenamic Acid M5A diffusion extracellular to periplasm, no gene assigned.
- proton [periplasm] + Tolfenamic Acid M5A [periplasm] => proton [cytosol] + Tolfenamic Acid M5A [cytosol]. Glucuronate transport in via proton symport Tolfenamic Acid M5A, periplasmatic, no gene assigned.
- Tolfenamic Acid M5B [extracellular space] <=> Tolfenamic Acid M5B [periplasm]. Tolfenamic Acid M5B diffusion extracellular to periplasm, no gene assigned.
- proton [periplasm] + Tolfenamic Acid M5B [periplasm] => proton [cytosol] + Tolfenamic Acid M5B [cytosol]. Glucuronate transport in via proton symport Tolfenamic Acid M5B, periplasmatic, no gene assigned.
- N-(2-Methyl-3-Chloro-5-Hydroxyphenyl)-Anthranilic Acid [extracellular space] <=> N-(2-Methyl-3-Chloro-5-Hydroxyphenyl)-Anthranilic Acid [periplasm]. N-(2-Methyl-3-Chloro-5-Hydroxyphenyl)-Anthranilic Acid  diffusion extracellular to periplasm, no gene assigned.
- proton [periplasm] + N-(2-Methyl-3-Chloro-5-Hydroxyphenyl)-Anthranilic Acid [periplasm] => proton [cytosol] + N-(2-Methyl-3-Chloro-5-Hydroxyphenyl)-Anthranilic Acid [cytosol]. Glucuronate transport in via proton symport N-(2-Methyl-3-Chloro-5-Hydroxyphenyl)-Anthranilic Acid, periplasmatic, no gene assigned.
- N-(2-Methyl-3-Chloro-5-Hydroxyphenyl)-Anthranilic Acid [cytosol] => N-(2-Methyl-3-Chloro-5-Hydroxyphenyl)-Anthranilic Acid [periplasm]. beta-glucuronidase reaction product export N-(2-Methyl-3-Chloro-5-Hydroxyphenyl)-Anthranilic Acid, periplasmatic, no gene assigned.
- N-(2-Carboxy-3-Chlorophenyl)-Anthranilic Acid [extracellular space] <=> N-(2-Carboxy-3-Chlorophenyl)-Anthranilic Acid [periplasm]. N-(2-Carboxy-3-Chlorophenyl)-Anthranilic Acid  diffusion extracellular to periplasm, no gene assigned.
- proton [periplasm] + N-(2-Carboxy-3-Chlorophenyl)-Anthranilic Acid [periplasm] => proton [cytosol] + N-(2-Carboxy-3-Chlorophenyl)-Anthranilic Acid [cytosol]. Glucuronate transport in via proton symport N-(2-Carboxy-3-Chlorophenyl)-Anthranilic Acid, periplasmatic, no gene assigned.
- N-(2-Methyl-3-Chloro-4-Metoxyphenyl)-Anthranilic Acid [extracellular space] <=> N-(2-Methyl-3-Chloro-4-Metoxyphenyl)-Anthranilic Acid [periplasm]. N-(2-Methyl-3-Chloro-4-Metoxyphenyl)-Anthranilic Acid  diffusion extracellular to periplasm, no gene assigned.
- proton [periplasm] + N-(2-Methyl-3-Chloro-4-Metoxyphenyl)-Anthranilic Acid [periplasm] => proton [cytosol] + N-(2-Methyl-3-Chloro-4-Metoxyphenyl)-Anthranilic Acid [cytosol]. Glucuronate transport in via proton symport N-(2-Methyl-3-Chloro-4-Metoxyphenyl)-Anthranilic Acid, periplasmatic, no gene assigned.
- Tolfenamic Acid [cytosol] => Tolfenamic Acid [periplasm]. beta-glucuronidase reaction product export Tolfenamic Acid, periplasmatic, no gene assigned.
- Tolfenamic Acid [extracellular space] <=> Tolfenamic Acid [periplasm]. Tolfenamic Acid diffusion extracellular to periplasm, no gene assigned.
- Telmisartan Glucuronide [extracellular space] <=> Telmisartan Glucuronide [periplasm]. Telmisartan Glucuronide diffusion extracellular to periplasm, no gene assigned.
- proton [periplasm] + Telmisartan Glucuronide [periplasm] => proton [cytosol] + Telmisartan Glucuronide [cytosol]. Glucuronate transport in via proton symport Telmisartan Glucuronide, periplasmatic, no gene assigned.
- Telmisartan [cytosol] => Telmisartan [periplasm]. beta-glucuronidase reaction product export Telmisartan, periplasmatic, no gene assigned.
- Telmisartan [extracellular space] <=> Telmisartan [periplasm]. Telmisartan diffusion extracellular to periplasm, no gene assigned.
- thiomethyl-conjugate-acetaminophen [cytosol] => thiomethyl-conjugate-acetaminophen [periplasm]. beta-glucuronidase reaction product export thiomethyl-conjugate-acetaminophen, periplasmatic, no gene assigned.
- thiomethyl-conjugate-acetaminophen [extracellular space] <=> thiomethyl-conjugate-acetaminophen [periplasm]. thiomethyl-conjugate-acetaminophen diffusion extracellular to periplasm, no gene assigned.
- Trimethylamine N-oxide [extracellular space] <=> Trimethylamine N-oxide [periplasm]. Trimethylamine N-oxide diffusion extracellular to periplasm, no gene assigned.
- trimethylamine [extracellular space] <=> trimethylamine [periplasm]. trimethylamine diffusion extracellular to periplasm, no gene assigned.
- Tolcapone N-Acetyl Amino Glucuronide [extracellular space] <=> Tolcapone N-Acetyl Amino Glucuronide [periplasm]. Tolcapone N-Acetyl Amino Glucuronide diffusion extracellular to periplasm, no gene assigned.
- proton [periplasm] + Tolcapone N-Acetyl Amino Glucuronide [periplasm] => proton [cytosol] + Tolcapone N-Acetyl Amino Glucuronide [cytosol]. Glucuronate transport in via proton symport Tolcapone N-Acetyl Amino Glucuronide, periplasmatic, no gene assigned.
- Tolcapone N-Acetyl Amino Metabolite [cytosol] => Tolcapone N-Acetyl Amino Metabolite [periplasm]. beta-glucuronidase reaction product export Tolcapone N-Acetyl Amino Metabolite, periplasmatic, no gene assigned.
- Tolcapone N-Acetyl Amino Metabolite [extracellular space] <=> Tolcapone N-Acetyl Amino Metabolite [periplasm]. Tolcapone N-Acetyl Amino Metabolite diffusion extracellular to periplasm, no gene assigned.
- Tolcapone Amine Glucuronide [extracellular space] <=> Tolcapone Amine Glucuronide [periplasm]. Tolcapone Amine Glucuronide diffusion extracellular to periplasm, no gene assigned.
- proton [periplasm] + Tolcapone Amine Glucuronide [periplasm] => proton [cytosol] + Tolcapone Amine Glucuronide [cytosol]. Glucuronate transport in via proton symport Tolcapone Amine Glucuronide, periplasmatic, no gene assigned.
- Tolcapone Amine Derivative [cytosol] => Tolcapone Amine Derivative [periplasm]. beta-glucuronidase reaction product export Tolcapone Amine Derivative, periplasmatic, no gene assigned.
- Tolcapone Amine Derivative [extracellular space] <=> Tolcapone Amine Derivative [periplasm]. Tolcapone Amine Derivative diffusion extracellular to periplasm, no gene assigned.
- Tolcapone 3-Beta-D-Glucuronide [extracellular space] <=> Tolcapone 3-Beta-D-Glucuronide [periplasm]. Tolcapone 3-Beta-D-Glucuronide diffusion extracellular to periplasm, no gene assigned.
- proton [periplasm] + Tolcapone 3-Beta-D-Glucuronide [periplasm] => proton [cytosol] + Tolcapone 3-Beta-D-Glucuronide [cytosol]. Glucuronate transport in via proton symport Tolcapone 3-Beta-D-Glucuronide, periplasmatic, no gene assigned.
- Tolcapone [cytosol] => Tolcapone [periplasm]. beta-glucuronidase reaction product export Tolcapone?Ñ?è, periplasmatic, no gene assigned.
- Tolcapone [extracellular space] <=> Tolcapone [periplasm]. Tolcapone?Ñ?è diffusion extracellular to periplasm, no gene assigned.
- Tempol Hydroxylamine [cytosol] => Tempol Hydroxylamine [periplasm]. beta-glucuronidase reaction product export Tempol Hydroxylamine, periplasmatic, no gene assigned.
- Tempol Hydroxylamine [extracellular space] <=> Tempol Hydroxylamine [periplasm]. Tempol Hydroxylamine diffusion extracellular to periplasm, no gene assigned.
- Tempol 1-O-Glucuronide And 4-O-Glucoside [extracellular space] <=> Tempol 1-O-Glucuronide And 4-O-Glucoside [periplasm]. Tempol 1-O-Glucuronide And 4-O-Glucoside diffusion extracellular to periplasm, no gene assigned.
- proton [periplasm] + Tempol 1-O-Glucuronide And 4-O-Glucoside [periplasm] => proton [cytosol] + Tempol 1-O-Glucuronide And 4-O-Glucoside [cytosol]. Glucuronate transport in via proton symport Tempol 1-O-Glucuronide And 4-O-Glucoside, periplasmatic, no gene assigned.
- Tempol 4-O-Glucuronide [extracellular space] <=> Tempol 4-O-Glucuronide [periplasm]. Tempol 4-O-Glucuronide diffusion extracellular to periplasm, no gene assigned.
- proton [periplasm] + Tempol 4-O-Glucuronide [periplasm] => proton [cytosol] + Tempol 4-O-Glucuronide [cytosol]. Glucuronate transport in via proton symport Tempol 4-O-Glucuronide, periplasmatic, no gene assigned.
- Tempol 4-O-Glucoside [cytosol] => Tempol 4-O-Glucoside [periplasm]. beta-glucuronidase reaction product export Tempol 4-O-Glucoside, periplasmatic, no gene assigned.
- Tempol 4-O-Glucoside [extracellular space] <=> Tempol 4-O-Glucoside [periplasm]. Tempol 4-O-Glucoside diffusion extracellular to periplasm, no gene assigned.
- Trehalose [extracellular space] <=> Trehalose [periplasm]. Trehalose diffusion extracellular to periplasm, no gene assigned.
- Phosphoenolpyruvate [cytosol] + Trehalose [periplasm] => Pyruvate [cytosol] + alpha,alpha-Trehalose 6-phosphate [cytosol]. trehalose transport via PEP:Pyr PTS, periplasmatic (EC 2.7.1.69), no gene assigned.
- L-tryptophan [extracellular space] <=> L-tryptophan [periplasm]. L-tryptophan diffusion extracellular to periplasm, no gene assigned.
- proton [periplasm] + L-tryptophan [periplasm] <=> proton [cytosol] + L-tryptophan [cytosol]. L-tryptophan reversible transport via proton symport, periplasmatic, no gene assigned.
- thiomethyl-sulphoxide-acetaminophen-glucuronide [extracellular space] <=> thiomethyl-sulphoxide-acetaminophen-glucuronide [periplasm]. thiomethyl-sulphoxide-acetaminophen-glucuronide diffusion extracellular to periplasm, no gene assigned.
- proton [periplasm] + thiomethyl-sulphoxide-acetaminophen-glucuronide [periplasm] => proton [cytosol] + thiomethyl-sulphoxide-acetaminophen-glucuronide [cytosol]. Glucuronate transport in via proton symport thiomethyl-sulphoxide-acetaminophen-glucuronide, periplasmatic, no gene assigned.
- thiosulfate(2-) [extracellular space] <=> thiosulfate(2-) [periplasm]. thiosulfate(2-) diffusion extracellular to periplasm, no gene assigned.
- ATP [cytosol] + Water [cytosol] + thiosulfate(2-) [periplasm] => ADP [cytosol] + proton [cytosol] + hydrogenphosphate [cytosol] + thiosulfate(2-) [cytosol]. thiosulfate transport via ABC system, periplasmatic (EC 3.6.3.25), no gene assigned.
- tetradecanoate (n-C14:0) [extracellular space] <=> tetradecanoate (n-C14:0) [periplasm]. tetradecanoate (n-C14:0) diffusion extracellular to periplasm, no gene assigned.
- proton [periplasm] + tetradecanoate (n-C14:0) [periplasm] => proton [cytosol] + tetradecanoate (n-C14:0) [cytosol]. Tetradecanoate transport via proton symport, periplasmatic, no gene assigned.
- L-tyrosine [extracellular space] <=> L-tyrosine [periplasm]. L-tyrosine diffusion extracellular to periplasm, no gene assigned.
- proton [periplasm] + L-tyrosine [periplasm] <=> proton [cytosol] + L-tyrosine [cytosol]. L-tyrosine reversible transport via proton symport, periplasmatic, no gene assigned.
- uracil [extracellular space] <=> uracil [periplasm]. uracil diffusion extracellular to periplasm, no gene assigned.
- proton [periplasm] + uracil [periplasm] => proton [cytosol] + uracil [cytosol]. uracil transport in via proton symport, periplasmatic, no gene assigned.
- Uridine [extracellular space] <=> Uridine [periplasm]. Uridine diffusion extracellular to periplasm, no gene assigned.
- proton [periplasm] + Uridine [periplasm] <=> proton [cytosol] + Uridine [cytosol]. Uridine Transport in via Proton Symport Reversible, periplasmatic, no gene assigned.
- Sodium [periplasm] + Uridine [periplasm] => Sodium [cytosol] + Uridine [cytosol]. Uridine Transport in via Sodium Symport, periplasmatic, no gene assigned.
- L-valine [extracellular space] <=> L-valine [periplasm]. L-valine diffusion extracellular to periplasm, no gene assigned.
- ATP [cytosol] + Water [cytosol] + L-valine [periplasm] => ADP [cytosol] + proton [cytosol] + hydrogenphosphate [cytosol] + L-valine [cytosol]. L-valine transport via ABC system, periplasmatic, no gene assigned.
- proton [periplasm] + L-valine [periplasm] <=> proton [cytosol] + L-valine [cytosol]. L-valine reversible transport via proton symport, periplasmatic, no gene assigned.
- Xanthine [extracellular space] <=> Xanthine [periplasm]. Xanthine diffusion extracellular to periplasm, no gene assigned.
- proton [periplasm] + Xanthine [periplasm] => proton [cytosol] + Xanthine [cytosol]. xanthine transport in via proton symport, periplasmatic, no gene assigned.
- xanthosine [extracellular space] <=> xanthosine [periplasm]. xanthosine diffusion extracellular to periplasm, no gene assigned.
- proton [periplasm] + xanthosine [periplasm] <=> proton [cytosol] + xanthosine [cytosol]. Xanthosine transport via proton symport (periplasm), periplasmatic, no gene assigned.
- aldehydo-D-xylose [extracellular space] <=> aldehydo-D-xylose [periplasm]. aldehydo-D-xylose diffusion extracellular to periplasm, no gene assigned.
- ATP [cytosol] + Water [cytosol] + aldehydo-D-xylose [periplasm] => ADP [cytosol] + proton [cytosol] + hydrogenphosphate [cytosol] + aldehydo-D-xylose [cytosol]. D-xylose transport via ABC system, periplasmatic, no gene assigned.
- aldehydo-D-xylose [periplasm] <=> aldehydo-D-xylose [cytosol]. D-Xylose Reversible Transport, periplasmatic, no gene assigned.
- Zinc [extracellular space] <=> Zinc [periplasm]. Zinc diffusion extracellular to periplasm, no gene assigned.
- ATP [cytosol] + Water [cytosol] + Zinc [periplasm] => ADP [cytosol] + proton [cytosol] + hydrogenphosphate [cytosol] + Zinc [cytosol]. zinc transport via ABC system, periplasmatic (EC 3.6.3.5), no gene assigned.